Path2Models BMID000000142698: Glutathione metabolism
Organism: Corynebacterium ulcerans 809
7 reactions and 7 genes.
The model assigns no subsystems; reactions are grouped by the KEGG pathway of their KEGG reaction, so a group may be only a fragment of its pathway. Arrows are two-way because the pipeline did not curate directions.

- CO(2) + D-ribulose 5-phosphate(2-) + NADPH ⇌ 6-phosphonatooxy-D-gluconate + NADP(+) in the intracellular. 6-phospho-D-gluconate:NADP+ 2-oxidoreductase (decarboxylating) (EC 1.1.1.-, 1.1.1.44), encoded by gnd [CULC809_01059].
- H(+) + 6-O-phosphono-D-glucono-1,5-lactone + NADPH ⇌ NADP(+) + beta-D-glucose 6-phosphate(2-) in the intracellular. D-glucose-6-phosphate:NADP+ 1-oxidoreductase (EC 1.1.1.49), encoded by zwf [CULC809_01202].
- CO(2) + 2-oxoglutarate + NADPH ⇌ NADP(+) + isocitrate(3-) in the intracellular. Isocitrate:NADP+ oxidoreductase (decarboxylating) (EC 1.1.1.42), encoded by CULC809_RS02595 [CULC809_00504].
- H(+) + glutathione disulfide(2-) + NADPH ⇌ NADP(+) + 2 glutathione in the intracellular. glutathione:NADP+ oxidoreductase (EC 1.6.4.2, 1.8.1.7), encoded by mtr [CULC809_01391].
- hydrogen peroxide + 2 glutathione ⇌ glutathione disulfide(2-) + 2 H2O in the intracellular. glutathione:hydrogen-peroxide oxidoreductase (EC 1.11.1.9), encoded by CULC809_RS09295 [CULC809_01804].
- H2O + R-S-Cysteinylglycine ⇌ S-alkyl-L-cysteine + glycine in the intracellular. R04951 (EC 3.4.11.1, 3.4.11.2, 3.4.11.23, 3.4.13.-), encoded by pepN [CULC809_01687] or CULC809_RS07865 [CULC809_01536].
- H2O + L-cysteinylglycine ⇌ glycine + L-cysteine zwitterion in the intracellular. L-cysteinylglycine dipeptidase (EC 3.4.11.1, 3.4.11.2, 3.4.11.23, 3.4.13.-, 3.4.13.18, 3.4.13.3), encoded by pepN [CULC809_01687] or CULC809_RS07865 [CULC809_01536].

Genes: gnd, zwf, pepN, CULC809_RS07865, CULC809_RS09295, CULC809_RS02595, mtr